DP (cumbof/muODE): L-isoleucine biosynthesis II
Organism: an organism or community that the file does not name
17 reactions and 6 genes.

1. (2R,3S)-3-methylmalate:NAD+ oxidoreductase, EC 1.1.1.85
   NAD + D-erythro-3-Methylmalate => CO2 + NADH + 2-Oxobutyrate  (cytosol)
   Genes: DS996360_1_161

2. (S)-2-Aceto-2-hydroxybutanoate pyruvate-lyase (carboxylating), EC 2.2.1.6
   2-Hydroxyethyl-ThPP + 2-Oxobutyrate <=> TPP + 2-Aceto-2-hydroxybutanoate  (cytosol)
   Genes: DS996356_1_102

3. pyruvate:thiamin diphosphate acetaldehydetransferase (decarboxylating), EC 2.2.1.6
   H+ + Pyruvate + TPP => CO2 + 2-Hydroxyethyl-ThPP  (cytosol)
   Genes: DS996356_1_102

4. 2-Acetolactate pyruvate-lyase (carboxylating), EC 2.2.1.6
   ALCTT + TPP <=> Pyruvate + 2-Hydroxyethyl-ThPP  (cytosol)
   Genes: DS996356_1_102

5. pyruvate:pyruvate acetaldehydetransferase (decarboxylating), EC 2.2.1.6
   H+ + 2 Pyruvate => CO2 + ALCTT  (cytosol)
   Genes: DS996356_1_102

6. pyruvate:2-oxobutanoate acetaldehydetransferase (decarboxylating), EC 2.2.1.6
   H+ + Pyruvate + 2-Oxobutyrate => CO2 + 2-Aceto-2-hydroxybutanoate  (cytosol)
   Genes: DS996356_1_102

7. ketol-acid reductoisomerase (2-Acetolactate), EC 1.1.1.86
   H+ + NADPH + 2-Aceto-2-hydroxybutanoate <=> NADP + 2,3-Dihydroxy-3-methylvalerate  (cytosol)
   Genes: DS996356_1_104

8. (R)-2,3-Dihydroxy-3-methylpentanoate hydro-lyase, EC 4.2.1.9
   2,3-Dihydroxy-3-methylvalerate => H2O + 3MOP  (cytosol)
   Genes: DS996360_1_50

9. L-Isoleucine:2-oxoglutarate aminotransferase, EC 2.6.1.42
   2-Oxoglutarate + L-Isoleucine <=> L-Glutamate + 3MOP  (cytosol)
   Genes: DS996359_1_534

10. L-Leucine:2-oxoglutarate aminotransferase, EC 2.6.1.42
   2-Oxoglutarate + L-Leucine <=> L-Glutamate + 4MOP  (cytosol)
   Genes: DS996359_1_534

11. L-Valine:2-oxoglutarate aminotransferase, EC 2.6.1.42
   2-Oxoglutarate + L-Valine <=> L-Glutamate + 3-Methyl-2-oxobutanoate  (cytosol)
   Genes: DS996359_1_534

12. dihydroxy-acid dehydratase (2,3-dihydroxy-3-methylpentanoate), EC 4.2.1.9
   2,3-Dihydroxy-3-methylvalerate => H2O + (R)-2-Oxo-3-methylpentanoate  (cytosol)
   Genes: DS996360_1_50

13. pyruvate:pyruvate acetaldehydetransferase (decarboxylating), EC 2.2.1.6
   H+ + 2 Pyruvate => CO2 + (2S)-2-hydroxy-2-methyl-3-oxobutanoate  (cytosol)
   Genes: DS996356_1_102

14. (S)-2-Acetolactate pyruvate-lyase (carboxylating), EC 2.2.1.6
   TPP + (2S)-2-hydroxy-2-methyl-3-oxobutanoate <=> Pyruvate + 2-Hydroxyethyl-ThPP  (cytosol)
   Genes: DS996356_1_102

15. 2,3-Dihydroxy-3-methylbutanoate hydro-lyase, EC 4.2.1.9
   2,3-Dihydroxy-isovalerate => H2O + 3-Methyl-2-oxobutanoate  (cytosol)
   Genes: DS996360_1_50

16. (R)-2-Methylmalate hydro-lyase, EC 4.2.1.35
   D-Citramalate <=> H2O + Citraconate  (cytosol)
   Genes: DS996360_1_159

17. (R)-2,3-Dihydroxy-3-methylbutanoate hydro-lyase, EC 4.2.1.9
   (2R)-2,3-dihydroxy-3-methylbutanoate => H2O + 3-Methyl-2-oxobutanoate  (cytosol)
   Genes: DS996360_1_50